Generated from BioCyc Pathway/Genome Database (SystemsBioinformatics/pub-data): purine deoxyribonucleosides salvage
Organism: Lactiplantibacillus plantarum WCFS1
4 reactions and 2 genes.

reaction | equation | compartment | EC | gene rule | PMID
DEOXYADENOSINE-KINASE-RXN: ATP:deoxyadenosine 5'-phosphotransferase | 2'-deoxyadenosine + ATP => dAMP + H+ + ADP | CCO-CYTOSOL | 2.7.1.74, 2.7.1.76, 2.7.1.145 | lp_1329 | -
DEOXYADENYLATE-KINASE-RXN: ATP:AMP phosphotransferase | dAMP + ATP => dADP + ADP | CCO-CYTOSOL | 2.7.4.11, 2.7.4.13 | - | -
DEOXYGUANOSINE-KINASE-RXN: ATP:deoxyguanosine 5'-phosphotransferase | 2'-deoxyguanosine + ATP => dGMP + H+ + ADP | CCO-CYTOSOL | 2.7.1.74, 2.7.1.113, 2.7.1.145 | (lp_1011) or (lp_1329) | -
GMKALT-RXN: ATP:(d)GMP phosphotransferase | dGMP + ATP <=> dGDP + ADP | CCO-CYTOSOL | 2.7.4.12, 2.7.4.13 | - | -

Genes: lp_1329, lp_1011